2-Oxocarboxylic acid metabolism - Bacillus megaterium WSH-002
KEGG pathway bmh01210
Organism: Bacillus megaterium WSH-002 (Prokaryotes > Bacteria > Bacilli > Priestia)
Projected from a reference pathway through KEGG orthologs, so not all of it need apply to this organism.
Class: Pathway map

Valine/isoleucine biosynthesis, pyruvate => valine / 2-oxobutanoate => isoleucine (module M00019, complete in this genome)
1. Pyruvate => (S)-2-Acetolactate. (S)-2-Acetolactate + CO2 <=> 2 Pyruvate (R00226, EC 2.2.1.6). Catalysed by acetolactate synthase I/II/III large subunit: BMWSH_0551, BMWSH_3499, ilvB (BMWSH_4290), alsS (BMWSH_4459); acetolactate synthase I/III small subunit: ilvH (BMWSH_0552).
2. (S)-2-Acetolactate <=> 3-Hydroxy-3-methyl-2-oxobutanoic acid (R05071, EC 1.1.1.86). Catalysed by ketol-acid reductoisomerase: ilvC (BMWSH_0553).
3. 3-Hydroxy-3-methyl-2-oxobutanoic acid => (R)-2,3-Dihydroxy-3-methylbutanoate. (R)-2,3-Dihydroxy-3-methylbutanoate + NADP+ <=> 3-Hydroxy-3-methyl-2-oxobutanoic acid + NADPH + H+ (R04440, EC 1.1.1.86). Catalysed by ketol-acid reductoisomerase: ilvC.
- Alternative to steps 2-3: (S)-2-Acetolactate => (R)-2,3-Dihydroxy-3-methylbutanoate. (R)-2,3-Dihydroxy-3-methylbutanoate + NADP+ <=> (S)-2-Acetolactate + NADPH + H+ (R04439, EC 1.1.1.86). Catalysed by ketol-acid reductoisomerase: ilvC.
4. (R)-2,3-Dihydroxy-3-methylbutanoate => 3-Methyl-2-oxobutanoic acid. (R)-2,3-Dihydroxy-3-methylbutanoate <=> 3-Methyl-2-oxobutanoic acid + H2O (R04441, EC 4.2.1.9). Catalysed by dihydroxy-acid dehydratase: ilvD (BMWSH_2698).
5. 3-Methyl-2-oxobutanoic acid <=> L-Valine. L-Valine + 2-Oxoglutarate <=> 3-Methyl-2-oxobutanoic acid + L-Glutamate (R01214, EC 2.6.1.42). Catalysed by branched-chain amino acid aminotransferase: ywaA (BMWSH_2692).
6. New starting compound: 2-Oxobutanoate => (S)-2-Aceto-2-hydroxybutanoate. Pyruvate + 2-Oxobutanoate <=> (S)-2-Aceto-2-hydroxybutanoate + CO2 (R08648, EC 2.2.1.6). Catalysed by acetolactate synthase I/II/III large subunit: BMWSH_0551, BMWSH_3499, ilvB, alsS; acetolactate synthase I/III small subunit: ilvH.
7. (S)-2-Aceto-2-hydroxybutanoate <=> (R)-3-Hydroxy-3-methyl-2-oxopentanoate (R05069, EC 1.1.1.86). Catalysed by ketol-acid reductoisomerase: ilvC.
8. (R)-3-Hydroxy-3-methyl-2-oxopentanoate => (R)-2,3-Dihydroxy-3-methylpentanoate. (R)-2,3-Dihydroxy-3-methylpentanoate + NADP+ <=> (R)-3-Hydroxy-3-methyl-2-oxopentanoate + NADPH + H+ (R05068, EC 1.1.1.86). Catalysed by ketol-acid reductoisomerase: ilvC.
9. (R)-2,3-Dihydroxy-3-methylpentanoate => (S)-3-Methyl-2-oxopentanoic acid. (R)-2,3-Dihydroxy-3-methylpentanoate <=> (S)-3-Methyl-2-oxopentanoic acid + H2O (R05070, EC 4.2.1.9). Catalysed by dihydroxy-acid dehydratase: ilvD.
10. (S)-3-Methyl-2-oxopentanoic acid <=> L-Isoleucine. L-Isoleucine + 2-Oxoglutarate <=> (S)-3-Methyl-2-oxopentanoic acid + L-Glutamate (R02199, EC 2.6.1.42). Catalysed by branched-chain amino acid aminotransferase: ywaA.

Citrate cycle, first carbon oxidation, oxaloacetate => 2-oxoglutarate (module M00010, complete in this genome)
1. Oxaloacetate + Acetyl-CoA => Citrate. Citrate + CoA <=> Acetyl-CoA + H2O + Oxaloacetate (R00351, EC 2.3.3.1, 2.3.3.5). Catalysed by citrate synthase: citZ (BMWSH_0481), citA (BMWSH_2122).
2. Citrate => Isocitrate. Citrate <=> cis-Aconitate + H2O (R01325, EC 4.2.1.3). Catalysed by aconitate hydratase: citB (BMWSH_2649). Then: Isocitrate <=> cis-Aconitate + H2O (R01900, EC 4.2.1.3). Catalysed by aconitate hydratase: citB. Alternatively: Citrate <=> Isocitrate (R01324, EC 4.2.1.3). Catalysed by aconitate hydratase: citB.
3. Isocitrate => 2-Oxoglutarate. Isocitrate + NADP+ <=> Oxalosuccinate + NADPH + H+ (R01899, EC 1.1.1.42). Catalysed by isocitrate dehydrogenase: icd (BMWSH_0482). Then: Oxalosuccinate <=> 2-Oxoglutarate + CO2 (R00268, EC 1.1.1.42). Catalysed by isocitrate dehydrogenase: icd. Alternatively: Isocitrate + NADP+ <=> 2-Oxoglutarate + CO2 + NADPH + H+ (R00267, EC 1.1.1.42). Catalysed by isocitrate dehydrogenase: icd.

Ornithine biosynthesis, glutamate => ornithine (module M00028, complete in this genome)
1. L-Glutamate => N-Acetyl-L-glutamate. Acetyl-CoA + L-Glutamate <=> CoA + N-Acetyl-L-glutamate (R00259, EC 2.3.1.1). Catalysed by glutamate N-acetyltransferase / amino-acid N-acetyltransferase: argJ (BMWSH_4578).
2. N-Acetyl-L-glutamate => N-Acetyl-L-glutamate 5-phosphate. ATP + N-Acetyl-L-glutamate <=> ADP + N-Acetyl-L-glutamate 5-phosphate (R02649, EC 2.7.2.8). Catalysed by acetylglutamate kinase: argB (BMWSH_4577).
3. N-Acetyl-L-glutamate 5-phosphate => N-Acetyl-L-glutamate 5-semialdehyde. N-Acetyl-L-glutamate 5-semialdehyde + Orthophosphate + NADP+ <=> N-Acetyl-L-glutamate 5-phosphate + NADPH + H+ (R03443, EC 1.2.1.38). Catalysed by N-acetyl-gamma-glutamyl-phosphate reductase: argC (BMWSH_4579).
4. N-Acetyl-L-glutamate 5-semialdehyde => N-Acetylornithine. N-Acetylornithine + 2-Oxoglutarate <=> N-Acetyl-L-glutamate 5-semialdehyde + L-Glutamate (R02283, EC 2.6.1.11). Catalysed by acetylornithine/N-succinyldiaminopimelate aminotransferase: argD (BMWSH_4576).
5. N-Acetylornithine => L-Ornithine. N-Acetylornithine + L-Glutamate <=> L-Ornithine + N-Acetyl-L-glutamate (R02282, EC 2.3.1.35). Catalysed by glutamate N-acetyltransferase / amino-acid N-acetyltransferase: argJ.

Leucine biosynthesis, 2-oxoisovalerate => 2-oxoisocaproate (module M00432, complete in this genome)
1. 3-Methyl-2-oxobutanoic acid + Acetyl-CoA => alpha-Isopropylmalate. alpha-Isopropylmalate + CoA <=> Acetyl-CoA + 3-Methyl-2-oxobutanoic acid + H2O (R01213, EC 2.3.3.13). Catalysed by 2-isopropylmalate synthase: leuA (BMWSH_0554).
2. alpha-Isopropylmalate => (2R,3S)-3-Isopropylmalate. alpha-Isopropylmalate <=> 2-Isopropylmaleate + H2O (R03968, EC 4.2.1.33). Catalysed by 3-isopropylmalate/(R)-2-methylmalate dehydratase large subunit: leuC (BMWSH_0556); 3-isopropylmalate/(R)-2-methylmalate dehydratase small subunit: leuD (BMWSH_0557). Then: (2R,3S)-3-Isopropylmalate <=> 2-Isopropylmaleate + H2O (R04001, EC 4.2.1.33). Catalysed by 3-isopropylmalate/(R)-2-methylmalate dehydratase large subunit: leuC; 3-isopropylmalate/(R)-2-methylmalate dehydratase small subunit: leuD.
3. (2R,3S)-3-Isopropylmalate => 4-Methyl-2-oxopentanoate. (2R,3S)-3-Isopropylmalate + NAD+ <=> (2S)-2-Isopropyl-3-oxosuccinate + NADH + H+ (R04426, EC 1.1.1.85). Catalysed by 3-isopropylmalate dehydrogenase: leuB (BMWSH_0555). Then: 4-Methyl-2-oxopentanoate + CO2 <=> (2S)-2-Isopropyl-3-oxosuccinate (R01652). Non-enzymatic.

Ectoine biosynthesis, aspartate => ectoine (module M00033, partly present)
1. L-Aspartate => 4-Phospho-L-aspartate. ATP + L-Aspartate <=> ADP + 4-Phospho-L-aspartate (R00480, EC 2.7.2.4). Catalysed by aspartate kinase: lysC (BMWSH_0524), dapG (BMWSH_1089), yclM (BMWSH_3117).
2. 4-Phospho-L-aspartate => L-Aspartate 4-semialdehyde. L-Aspartate 4-semialdehyde + Orthophosphate + NADP+ <=> 4-Phospho-L-aspartate + NADPH + H+ (R02291, EC 1.2.1.11). Catalysed by aspartate-semialdehyde dehydrogenase: asd (BMWSH_1088).
3. L-Aspartate 4-semialdehyde => L-2,4-Diaminobutanoate. L-Glutamate + L-Aspartate 4-semialdehyde <=> 2-Oxoglutarate + L-2,4-Diaminobutanoate (R06977, EC 2.6.1.76). Catalysed by diaminobutyrate-2-oxoglutarate transaminase: BMWSH_1164.
4. L-2,4-Diaminobutanoate => N(gamma)-Acetyldiaminobutyrate. Reaction R06978. No gene is listed for this step.
5. N(gamma)-Acetyldiaminobutyrate => Ectoine. Reaction R06979. No gene is listed for this step.

Isoleucine biosynthesis, pyruvate => 2-oxobutanoate (module M00535, partly present)
1. Pyruvate => (R)-2-Methylmalate. Reaction R07399. No gene is listed for this step.
2. (R)-2-Methylmalate => 2-Methylmaleate. (R)-2-Methylmalate <=> 2-Methylmaleate + H2O (R03896, EC 4.2.1.35). Catalysed by 3-isopropylmalate/(R)-2-methylmalate dehydratase large subunit: leuC; 3-isopropylmalate/(R)-2-methylmalate dehydratase small subunit: leuD.
3. 2-Methylmaleate => D-erythro-3-Methylmalate. 2-Methylmaleate + H2O <=> D-erythro-3-Methylmalate (R03898, EC 4.2.1.35). Catalysed by 3-isopropylmalate/(R)-2-methylmalate dehydratase large subunit: leuC; 3-isopropylmalate/(R)-2-methylmalate dehydratase small subunit: leuD.
4. D-erythro-3-Methylmalate => 2-Oxobutanoate. 2-Oxobutanoate + CO2 + NADH + H+ <=> D-erythro-3-Methylmalate + NAD+ (R00994, EC 1.1.1.85). Catalysed by 3-isopropylmalate dehydrogenase: leuB.

Further reactions
- Links 2-Oxoglutarate + L-Phenylalanine and L-Glutamate + Phenylpyruvate. L-Phenylalanine + 2-Oxoglutarate <=> Phenylpyruvate + L-Glutamate (R00694, EC 2.6.1.1). Catalysed by aspartate aminotransferase: aspB (BMWSH_3833).
- Links 2-Oxoglutarate + L-Tyrosine and L-Glutamate + 3-(4-Hydroxyphenyl)pyruvate. L-Tyrosine + 2-Oxoglutarate <=> 3-(4-Hydroxyphenyl)pyruvate + L-Glutamate (R00734, EC 2.6.1.1). Catalysed by aspartate aminotransferase: aspB.
- 2-Oxoglutarate => Succinyl-CoA. 2 Reduced ferredoxin + Succinyl-CoA + CO2 + 2 H+ <=> 2 Oxidized ferredoxin + 2-Oxoglutarate + CoA (R01197, EC 1.2.7.11, 1.2.7.3). Catalysed by 2-oxoglutarate/2-oxoacid ferredoxin oxidoreductase subunit alpha: BMWSH_1114; 2-oxoglutarate/2-oxoacid ferredoxin oxidoreductase subunit beta: BMWSH_1115.
- 2-Oxoglutarate => Succinyl-CoA. 2-Oxoglutarate + CoA + NAD+ <=> Succinyl-CoA + CO2 + NADH + H+ (R08549, EC 1.2.1.105). Catalysed by 2-oxoglutarate dehydrogenase E1 component: sucA (BMWSH_2278); dihydrolipoyl dehydrogenase: lpdV (BMWSH_0795), acoL (BMWSH_3375), pdhD (BMWSH_3881); 2-oxoglutarate dehydrogenase E2 component (dihydrolipoamide succinyltransferase): odhB (BMWSH_2279).
- 2-Oxoadipate => Glutaryl-CoA. 2-Oxoadipate + CoA + NAD+ <=> Glutaryl-CoA + CO2 + NADH + H+ (R01933, EC 1.2.1.-). Catalysed by dihydrolipoyl dehydrogenase: lpdV, acoL, pdhD; 2-oxoglutarate dehydrogenase E2 component (dihydrolipoamide succinyltransferase): odhB.
- 2-Oxoadipate <=> L-2-Aminoadipate. L-2-Aminoadipate + 2-Oxoglutarate <=> 2-Oxoadipate + L-Glutamate (R01939, EC 2.6.1.39). Catalysed by 2-aminoadipate transaminase: BMWSH_1854.
- Pyruvate => Acetyl-CoA. Pyruvate + CoA + NAD+ <=> Acetyl-CoA + CO2 + NADH + H+ (R00209, EC 1.2.1.104). Catalysed by pyruvate dehydrogenase E1 component subunit alpha: pdhA (BMWSH_3884); pyruvate dehydrogenase E1 component subunit beta: pdhB (BMWSH_3883); dihydrolipoyl dehydrogenase: lpdV, acoL, pdhD; pyruvate dehydrogenase E2 component (dihydrolipoyllysine-residue acetyltransferase): acoC (BMWSH_3376), pdhC (BMWSH_3882).
- Pyruvate => Acetyl-CoA. 2 Reduced ferredoxin + Acetyl-CoA + CO2 + 2 H+ <=> 2 Oxidized ferredoxin + Pyruvate + CoA (R01196, EC 1.2.7.11). Catalysed by 2-oxoglutarate/2-oxoacid ferredoxin oxidoreductase subunit alpha: BMWSH_1114; 2-oxoglutarate/2-oxoacid ferredoxin oxidoreductase subunit beta: BMWSH_1115.
- (S)-2-Acetolactate => (R)-Acetoin. (S)-2-Acetolactate <=> (R)-Acetoin + CO2 (R02948, EC 4.1.1.5). Catalysed by acetolactate decarboxylase: alsD (BMWSH_4460).
- 3-Methyl-2-oxobutanoic acid => 2-Methylpropanoyl-CoA. 3-Methyl-2-oxobutanoic acid + CoA + NAD+ <=> 2-Methylpropanoyl-CoA + CO2 + NADH + H+ (R01210, EC 1.2.1.25). Catalysed by 2-oxoisovalerate dehydrogenase E1 component subunit alpha: bfmbAa (BMWSH_0796); 2-oxoisovalerate dehydrogenase E1 component subunit beta: bkdAB (BMWSH_0797); dihydrolipoyl dehydrogenase: lpdV, acoL, pdhD; 2-oxoisovalerate dehydrogenase E2 component (dihydrolipoyl transacylase): BMWSH_0798.
- 2-Oxobutanoate <=> (S)-2-Aminobutanoate. (S)-2-Aminobutanoate + 2-Oxoglutarate <=> 2-Oxobutanoate + L-Glutamate (R10991, EC 2.6.1.42). Catalysed by branched-chain amino acid aminotransferase: ywaA.
- (S)-3-Methyl-2-oxopentanoic acid => (S)-2-Methylbutanoyl-CoA. (S)-3-Methyl-2-oxopentanoic acid + CoA + NAD+ <=> (S)-2-Methylbutanoyl-CoA + CO2 + NADH + H+ (R03171, EC 1.2.1.25). Catalysed by 2-oxoisovalerate dehydrogenase E1 component subunit alpha: bfmbAa; 2-oxoisovalerate dehydrogenase E1 component subunit beta: bkdAB; dihydrolipoyl dehydrogenase: lpdV, acoL, pdhD; 2-oxoisovalerate dehydrogenase E2 component (dihydrolipoyl transacylase): BMWSH_0798.
- Oxaloacetate <=> L-Aspartate. L-Aspartate + 2-Oxoglutarate <=> Oxaloacetate + L-Glutamate (R00355, EC 2.6.1.1). Catalysed by aspartate aminotransferase: aspB.
- alpha-Isopropylmalate => (2R,3S)-3-Isopropylmalate. (2R,3S)-3-Isopropylmalate <=> alpha-Isopropylmalate (R10170, EC 4.2.1.33). Catalysed by 3-isopropylmalate/(R)-2-methylmalate dehydratase large subunit: leuC; 3-isopropylmalate/(R)-2-methylmalate dehydratase small subunit: leuD.
- (2R,3S)-3-Isopropylmalate => 4-Methyl-2-oxopentanoate. (2R,3S)-3-Isopropylmalate + NAD+ <=> 4-Methyl-2-oxopentanoate + CO2 + NADH + H+ (R10052, EC 1.1.1.85). Catalysed by 3-isopropylmalate dehydrogenase: leuB.
- 4-Methyl-2-oxopentanoate <=> L-Leucine. L-Leucine + 2-Oxoglutarate <=> 4-Methyl-2-oxopentanoate + L-Glutamate (R01090, EC 2.6.1.42). Catalysed by branched-chain amino acid aminotransferase: ywaA.
- 4-Methyl-2-oxopentanoate => 3-Methylbutanoyl-CoA. 4-Methyl-2-oxopentanoate + CoA + NAD+ <=> 3-Methylbutanoyl-CoA + CO2 + NADH + H+ (R01651, EC 1.2.1.25). Catalysed by 2-oxoisovalerate dehydrogenase E1 component subunit alpha: bfmbAa; 2-oxoisovalerate dehydrogenase E1 component subunit beta: bkdAB; dihydrolipoyl dehydrogenase: lpdV, acoL, pdhD; 2-oxoisovalerate dehydrogenase E2 component (dihydrolipoyl transacylase): BMWSH_0798.
- L-Alanine <=> Pyruvate. L-Alanine + Glyoxylate <=> Pyruvate + Glycine (R00369, EC 2.6.1.-). Catalysed by 2-aminoadipate transaminase: BMWSH_1854.
- 2-(2'-Methylthio)ethylmalic acid <=> 3-(2'-Methylthio)ethylmalic acid (R08620, EC 4.2.1.170). Catalysed by 3-isopropylmalate/(R)-2-methylmalate dehydratase large subunit: leuC.
- Links 2-Oxo-5-methylthiopentanoic acid and Homomethionine. 2-Oxo-5-methylthiopentanoic acid + L-Amino acid <=> Homomethionine + 2-Oxo acid (R08622, EC 2.6.1.-). Catalysed by branched-chain amino acid aminotransferase: ywaA.
- 2-(3'-Methylthio)propylmalic acid <=> 3-(3'-Methylthio)propylmalic acid (R08624, EC 4.2.1.170). Catalysed by 3-isopropylmalate/(R)-2-methylmalate dehydratase large subunit: leuC.
- Links 2-Oxo-6-methylthiohexanoic acid and Dihomomethionine. 2-Oxo-6-methylthiohexanoic acid + L-Amino acid <=> Dihomomethionine + 2-Oxo acid (R08626, EC 2.6.1.-). Catalysed by branched-chain amino acid aminotransferase: ywaA.
- 2-(4'-Methylthio)butylmalic acid <=> 3-(4'-Methylthio)butylmalic acid (R08628, EC 4.2.1.170). Catalysed by 3-isopropylmalate/(R)-2-methylmalate dehydratase large subunit: leuC.
- 2-(5'-Methylthio)pentylmalic acid <=> 3-(5'-Methylthio)pentylmalic acid (R08634, EC 4.2.1.170). Catalysed by 3-isopropylmalate/(R)-2-methylmalate dehydratase large subunit: leuC.
- 2-(6'-Methylthio)hexylmalic acid <=> 3-(6'-Methylthio)hexylmalic acid (R08641, EC 4.2.1.170). Catalysed by 3-isopropylmalate/(R)-2-methylmalate dehydratase large subunit: leuC.
- 2-(7'-Methylthio)heptylmalic acid <=> 3-(7'-Methylthio)heptylmalic acid (R08645, EC 4.2.1.170). Catalysed by 3-isopropylmalate/(R)-2-methylmalate dehydratase large subunit: leuC.

Modules complete in this genome
- Valine/isoleucine biosynthesis, pyruvate => valine / 2-oxobutanoate => isoleucine (M00019)
- Ornithine biosynthesis, glutamate => ornithine (M00028)
- Citrate cycle, first carbon oxidation, oxaloacetate => 2-oxoglutarate (M00010)
- Citrate cycle, second carbon oxidation, 2-oxoglutarate => oxaloacetate (M00011)
- Leucine biosynthesis, 2-oxoisovalerate => 2-oxoisocaproate (M00432)
- Pyruvate oxidation, pyruvate => acetyl-CoA (M00307)
